One subsystem of SRR9275558.asm1 (Gibbons-Lab/2021_microbiome_course_data), a genome-scale metabolic model of an organism or community that the file does not name: 48 reactions and 21 genes.
The model file names no subsystems; reactions are grouped by the subsystem or pathway that their identifiers have in BiGG, VMH, KEGG or MetaCyc, so a group may be only a fragment of its pathway.

reaction | equation | compartment | EC | gene rule | PMID
D-alanine-D-alanine ligase (reversible) | 2 D-Alanine + ATP <=> ADP + D-Alanyl-D-alanine + H+ + Phosphate | cytosol | 6.3.2.4 | k141_47_61 | -
UDP-N-acetylmuramoyl-L-alanyl-D-glutamyl-meso-2,6-diaminopimeloyl-D-alanyl-D-alanine synthetase | D-Alanyl-D-alanine + ATP + UDP-N-acetylmuramoyl-L-alanyl-D-gamma-glutamyl-meso-2,6-diaminopimelate => ADP + H+ + Phosphate + UDP-N-acetylmuramoyl-L-alanyl-D-glutamyl-meso-2,6-diaminopimeloyl-D-alanyl-D-alanine | cytosol | 6.3.2.10 | k141_4_30 | -
Phospho-N-acetylmuramoyl-pentapeptide-transferase (meso-2,6-diaminopimelate) | Undecaprenyl phosphate + UDP-N-acetylmuramoyl-L-alanyl-D-glutamyl-meso-2,6-diaminopimeloyl-D-alanyl-D-alanine => Undecaprenyl-diphospho-N-acetylmuramoyl-L-alanyl-D-glutamyl-meso-2,6-diaminopimeloyl-D-alanyl-D-alanine + UMP | cytosol | 2.7.8.13 | k141_4_31 | -
UDP-N-acetylglucosamine-N-acetylmuramyl-(pentapeptide)pyrophosphoryl-undecaprenol N-acetylglucosamine transferase | UDP-N-acetyl-D-glucosamine + Undecaprenyl-diphospho-N-acetylmuramoyl-L-alanyl-D-glutamyl-meso-2,6-diaminopimeloyl-D-alanyl-D-alanine => H+ + Undecaprenyl-diphospho-N-acetylmuramoyl-(N-acetylglucosamine)-L-ala-D-glu-meso-2,6-diaminopimeloyl-D-ala-D-ala + UDP | cytosol | 2.4.1.227 | k141_4_34 | -
Fatty-acid-CoA ligase (decanoate transport via vectoral Co-A coupling) | ATP [cytosol] + Coenzyme A [cytosol] + Decanoate (n-C10:0) [periplasm] + H+ [periplasm] => AMP [cytosol] + Decanoyl-CoA (n-C10:0CoA) [cytosol] + H+ [cytosol] + Diphosphate [cytosol] | several | - | k141_11_18 or k141_33_241 | -
Fatty-acid-CoA thioesterase (decanoate) | Decanoyl-CoA (n-C10:0CoA) + H2O => Coenzyme A + Decanoate (n-C10:0) + H+ | cytosol | 3.1.2.2 | k141_14_85 | -
Fatty-acid-CoA ligase (dodecanoate transport via vectoral Co-A coupling) | ATP [cytosol] + Coenzyme A [cytosol] + Dodecanoate (n-C12:0) [periplasm] + H+ [periplasm] => AMP [cytosol] + Dodecanoyl-CoA (n-C12:0CoA) [cytosol] + H+ [cytosol] + Diphosphate [cytosol] | several | - | k141_11_18 or k141_33_241 | -
Fatty-acid-CoA thioesterase (dodecanoate) | Dodecanoyl-CoA (n-C12:0CoA) + H2O => Coenzyme A + Dodecanoate (n-C12:0) + H+ | cytosol | 3.1.2.2 | k141_14_85 | -
Acyl-[acyl-carrier-protein] synthetase  (n-C12:0) | Acyl carrier protein + ATP + Dodecanoate (n-C12:0) => AMP + Dodecanoyl-ACP (n-C12:0ACP) + Diphosphate | cytosol | 6.2.1. | k141_11_18 | -
Fatty-acyl-ACP hydrolase | Dodecanoyl-ACP (n-C12:0ACP) + H2O => Acyl carrier protein + Dodecanoate (n-C12:0) + H+ | cytosol | 3.1.2.21 | k141_21_17 | -
Acyl-[acyl-carrier-protein] synthetase  (n-C14:1) | Acyl carrier protein + ATP + Tetradecenoate (n-C14:1) => AMP + Diphosphate + Cis-tetradec-7-enoyl-[acyl-carrier protein] (n-C14:1) | cytosol | 6.2.1.20 | k141_11_18 | -
Fatty-acyl-ACP hydrolase | H2O + Cis-tetradec-7-enoyl-[acyl-carrier protein] (n-C14:1) => Acyl carrier protein + H+ + Tetradecenoate (n-C14:1) | cytosol | 3.1.2.14 | k141_21_17 | -
Acyl-[acyl-carrier-protein] synthetase  (n-C16:1) | Acyl carrier protein + ATP + Hexadecenoate (n-C16:1) => AMP + Cis-hexadec-9-enoyl-[acyl-carrier protein] (n-C16:1) + Diphosphate | cytosol | - | k141_11_18 | -
Fatty-acyl-ACP hydrolase | H2O + Cis-hexadec-9-enoyl-[acyl-carrier protein] (n-C16:1) => Acyl carrier protein + H+ + Hexadecenoate (n-C16:1) | cytosol | 3.1.2.14 | k141_21_17 | -
Acyl-[acyl-carrier-protein] synthetase  (n-C8:0) | Acyl carrier protein + ATP + Octanoate (n-C8:0) => AMP + Octanoyl-ACP (n-C8:0ACP) + Diphosphate | cytosol | 6.2.1. | k141_11_18 | -
Fatty-acyl-ACP hydrolase | H2O + Octanoyl-ACP (n-C8:0ACP) => Acyl carrier protein + H+ + Octanoate (n-C8:0) | cytosol | 3.1.2.21 | - | -
Fatty-acid-CoA ligase (tetradecanoate transport via vectoral Co-A coupling) | ATP [cytosol] + Coenzyme A [cytosol] + H+ [periplasm] + Tetradecanoate (n-C14:0) [periplasm] => AMP [cytosol] + H+ [cytosol] + Diphosphate [cytosol] + Tetradecanoyl-CoA (n-C14:0CoA) [cytosol] | several | - | k141_11_18 or k141_33_241 | -
Fatty-acid-CoA thioesterase (tetradecanoate) | H2O + Tetradecanoyl-CoA (n-C14:0CoA) => Coenzyme A + H+ + Tetradecanoate (n-C14:0) | cytosol | 3.1.2.2 | k141_14_85 | -
Fatty-acid-CoA ligase (tetradecenoate transport via vectoral Co-A coupling) | ATP [cytosol] + Coenzyme A [cytosol] + H+ [periplasm] + Tetradecenoate (n-C14:1) [periplasm] => AMP [cytosol] + H+ [cytosol] + Diphosphate [cytosol] + Tetradecenoyl-CoA (n-C14:1CoA) [cytosol] | several | - | k141_11_18 or k141_33_241 | -
Fatty-acid-CoA thioesterase (tetradecenoate) | H2O + Tetradecenoyl-CoA (n-C14:1CoA) => Coenzyme A + H+ + Tetradecenoate (n-C14:1) | cytosol | - | k141_14_85 | -
Fatty-acid-CoA ligase (hexadecanoate transport via vectoral Co-A coupling) | ATP [cytosol] + Coenzyme A [cytosol] + H+ [periplasm] + Hexadecanoate (n-C16:0) [periplasm] => AMP [cytosol] + H+ [cytosol] + Palmitoyl-CoA (n-C16:0CoA) [cytosol] + Diphosphate [cytosol] | several | - | k141_11_18 or k141_33_241 | -
Fatty-acid-CoA thioesterase (hexadecanoate) | H2O + Palmitoyl-CoA (n-C16:0CoA) => Coenzyme A + H+ + Hexadecanoate (n-C16:0) | cytosol | 3.1.2.2, 3.1.2.22 | k141_14_85 | -
Fatty-acid-CoA ligase (hexadecenoate transport via vectoral Co-A coupling) | ATP [cytosol] + Coenzyme A [cytosol] + H+ [periplasm] + Hexadecenoate (n-C16:1) [periplasm] => AMP [cytosol] + H+ [cytosol] + Hexadecenoyl-CoA (n-C16:1CoA) [cytosol] + Diphosphate [cytosol] | several | - | k141_11_18 or k141_33_241 | -
Fatty-acid-CoA thioesterase (hexadecenoate) | H2O + Hexadecenoyl-CoA (n-C16:1CoA) => Coenzyme A + H+ + Hexadecenoate (n-C16:1) | cytosol | - | k141_14_85 | -
Fatty-acid-CoA ligase (octadecanoate transport via vectoral Co-A coupling) | ATP [cytosol] + Coenzyme A [cytosol] + H+ [periplasm] + Octadecanoate (n-C18:0) [periplasm] => AMP [cytosol] + H+ [cytosol] + Diphosphate [cytosol] + Stearoyl-CoA (n-C18:0CoA) [cytosol] | several | - | k141_11_18 or k141_33_241 | -
Fatty-acid-CoA thioesterase (octadecanoate) | H2O + Stearoyl-CoA (n-C18:0CoA) => Coenzyme A + H+ + Octadecanoate (n-C18:0) | cytosol | 3.1.2.2 | k141_14_85 | -
Fatty-acid-CoA ligase (octadecenoate transport via vectoral Co-A coupling) | ATP [cytosol] + Coenzyme A [cytosol] + H+ [periplasm] + Octadecenoate (n-C18:1) [periplasm] => AMP [cytosol] + H+ [cytosol] + Octadecenoyl-CoA (n-C18:1CoA) [cytosol] + Diphosphate [cytosol] | several | - | k141_11_18 or k141_33_241 | -
Fatty-acid-CoA thioesterase (octadecenoate) | H2O + Octadecenoyl-CoA (n-C18:1CoA) => Coenzyme A + H+ + Octadecenoate (n-C18:1) | cytosol | - | k141_14_85 | -
Fatty-acid-CoA ligase (hexanoate transport via vectoral Co-A coupling) | ATP [cytosol] + Coenzyme A [cytosol] + H+ [periplasm] + Hexanoate (n-C6:0) [periplasm] => AMP [cytosol] + H+ [cytosol] + Hexanoyl-CoA (n-C6:0CoA) [cytosol] + Diphosphate [cytosol] | several | - | k141_11_18 or k141_33_241 | -
Fatty-acid-CoA thioesterase (hexanoate) | H2O + Hexanoyl-CoA (n-C6:0CoA) => Coenzyme A + H+ + Hexanoate (n-C6:0) | cytosol | - | k141_14_85 | -
Fatty-acid-CoA ligase (octanoate transport via vectoral Co-A coupling) | ATP [cytosol] + Coenzyme A [cytosol] + H+ [periplasm] + Octanoate (n-C8:0) [periplasm] => AMP [cytosol] + H+ [cytosol] + Octanoyl-CoA (n-C8:0CoA) [cytosol] + Diphosphate [cytosol] | several | - | k141_11_18 or k141_33_241 | -
Fatty-acid-CoA thioesterase (octanoate) | H2O + Octanoyl-CoA (n-C8:0CoA) => Coenzyme A + H+ + Octanoate (n-C8:0) | cytosol | - | k141_14_85 | -
Glucosamine-1-phosphate N-acetyltransferase | Acetyl-CoA + D-Glucosamine 1-phosphate => N-Acetyl-D-glucosamine 1-phosphate + Coenzyme A + H+ | cytosol | 2.3.1.157, 2.3.1.4 | k141_33_114 | -
UDP-N-acetylglucosamine diphosphorylase | N-Acetyl-D-glucosamine 1-phosphate + H+ + UTP => Diphosphate + UDP-N-acetyl-D-glucosamine | cytosol | 2.7.7.23 | k141_33_114 | -
UDP-N-acetylglucosamine 1-carboxyvinyltransferase | Phosphoenolpyruvate + UDP-N-acetyl-D-glucosamine => Phosphate + UDP-N-acetyl-3-O-(1-carboxyvinyl)-D-glucosamine | cytosol | 2.5.1.7 | k141_9_34 | -
UDP-N-acetylenolpyruvoylglucosamine reductase | H+ + Nicotinamide adenine dinucleotide phosphate - reduced + UDP-N-acetyl-3-O-(1-carboxyvinyl)-D-glucosamine => Nicotinamide adenine dinucleotide phosphate + UDP-N-acetylmuramate | cytosol | 1.3.1.98 | k141_23_46 | -
UDP-N-acetylmuramoyl-L-alanine synthetase | L-Alanine + ATP + UDP-N-acetylmuramate => ADP + H+ + Phosphate + UDP-N-acetylmuramoyl-L-alanine | cytosol | 6.3.2.8 | k141_4_35 | -
UDP-N-acetylmuramoyl-L-alanyl-D-glutamate synthetase | ATP + D-Glutamate + UDP-N-acetylmuramoyl-L-alanine => ADP + H+ + Phosphate + UDP-N-acetylmuramoyl-L-alanyl-D-glutamate | cytosol | 6.3.2.9 | k141_4_32 | -
UDP-N-acetylmuramoyl-L-alanyl-D-glutamyl-meso-2,6-diaminopimelate synthetase | Meso-2,6-Diaminoheptanedioate + ATP + UDP-N-acetylmuramoyl-L-alanyl-D-glutamate => ADP + H+ + Phosphate + UDP-N-acetylmuramoyl-L-alanyl-D-gamma-glutamyl-meso-2,6-diaminopimelate | cytosol | 6.3.2.13 | k141_42_10 or k141_4_30 or k141_4_32 | -
UTP-glucose-1-phosphate uridylyltransferase (irreversible) | D-Glucose 1-phosphate + H+ + UTP => Diphosphate + UDPglucose | cytosol | 2.7.7.64, 2.7.7.9 | k141_42_181 | -
Glutamine-fructose-6-phosphate transaminase | D-Fructose 6-phosphate + L-Glutamine => D-Glucosamine 6-phosphate + L-Glutamate | cytosol | 2.6.1.16 | k141_39_66 | -
Phosphoglucosamine mutase | D-Glucosamine 1-phosphate <=> D-Glucosamine 6-phosphate | cytosol | 5.4.2.10 | k141_39_54 | -
Glutamate racemase | D-Glutamate <=> L-Glutamate | cytosol | 5.1.1.3 | k141_38_136 | -
Myo-inositol 1-phosphatase | H2O + 1D-myo-Inositol 1-phosphate => Myo-Inositol + Phosphate | cytosol | 3.1.3.25 | k141_38_33 | -
Undecaprenyl-diphosphatase | H2O + Undecaprenyl diphosphate => H+ + Phosphate + Undecaprenyl phosphate | cytosol | - | k141_42_163 | -
Undecaprenyl-diphosphatase (periplasm) | H2O + Undecaprenyl diphosphate => H+ + Phosphate + Undecaprenyl phosphate | extracellular space | - | k141_42_163 | -
GDP-mannose phyrophosphatase | GDP-D-mannose + H2O => GMP + 2 H+ + D-Mannose 1-phosphate | cytosol | 3.6.1.-, 3.6.1.21 | - | -
Mannose-1-phosphate guanylyltransferase (GDP) | GDP + H+ + D-Mannose 1-phosphate => GDP-D-mannose + Phosphate | cytosol | 2.7.7.22 | k141_33_233 | -

Subsystem: Cell Envelope Biosynthesis